Nucleotide salvage pathway in Prevotella pallens ATCC 700821
Subsystem of Prevotella_pallens_ATCC_700821 (opencobra/cobratoolbox), a genome-scale metabolic model of Prevotella pallens ATCC 700821. It holds 4 reactions and 3 genes.

- Adenine + 5-Phospho-alpha-D-ribose 1-diphosphate -> AMP + Diphosphate in the cytosol. Adenine Phosphoribosyltransferase (EC 2.4.2.7, 2.4.2.8), encoded by g.28900.CDS.515.
- Guanine + 5-Phospho-alpha-D-ribose 1-diphosphate -> GMP + Diphosphate in the cytosol. Guanine Phosphoribosyltransferase (EC 2.4.2.22, 2.4.2.7, 2.4.2.8), encoded by g.28900.CDS.1253.
- Hypoxanthine + 5-Phospho-alpha-D-ribose 1-diphosphate -> IMP + Diphosphate in the cytosol. Hypoxanthine Phosphoribosyltransferase (Hypoxanthine) (EC 2.4.2.8), encoded by g.28900.CDS.1253.
- 5-Phospho-alpha-D-ribose 1-diphosphate + uracil -> Diphosphate + UMP in the cytosol. uracil phosphoribosyltransferase (EC 2.4.2.9), encoded by g.28900.CDS.450 and unknown gene.